One subsystem of 1382921.3 (emmamglass/PATHGENN), a genome-scale metabolic model of Helicobacter pylori oki112: 3 reactions and 3 genes.
The model file names no subsystems; reactions are grouped by the subsystem or pathway that their identifiers have in BiGG, VMH, KEGG or MetaCyc, so a group may be only a fragment of its pathway.
The model names genes by KEGG entries, such as hpyc:HPOKI112_04305. These are probably homologs, not this organism's own genes.

- L-Glutamate ⇌ D-Glutamate in the cytosol. Glutamate Racemase (EC 5.1.1.3), encoded by hpyc:HPOKI112_04305.
- UDP-N-acetylmuramoyl-L-alanine + ATP + D-Glutamate → UDP-N-acetylmuramoyl-L-alanyl-D-glutamate + ADP + Phosphate + H+ in the cytosol. UDP-N-acetylmuramoyl-L-alanine:D-glutamate ligase(ADP-forming) (EC 6.3.2.9), encoded by hpyc:HPOKI112_04590.
- ATP + L-Alanine + UDP-MurNAc → UDP-N-acetylmuramoyl-L-alanine + ADP + Phosphate + H+ in the cytosol. UDP-N-acetylmuramate:L-alanine ligase (ADP-forming) (EC 6.3.2.8), encoded by hpyc:HPOKI112_03930.

Subsystem: D-Glutamine and D-glutamate metabolism